A KEGG organism pathway
Organism: Enterobacter hormaechei subsp. steigerwaltii (Prokaryotes > Bacteria > Enterobacteria > Enterobacter)
The steps and any description are KEGG's general ones. This genome's genes are matched to them by orthology.

[Reactions]
Urea => CO2. Urea + H2O <=> CO2 + 2 Ammonia (R00131, EC 3.5.1.5). Catalysed by urease subunit alpha: ureC (LI62_21370); urease subunit beta: ureB (LI62_21365); urease subunit gamma: ureA (LI62_21360).
Urea => HCO3-. Urea + 2 H2O <=> HCO3- + 2 Ammonia (R13420, EC 3.5.1.5). Catalysed by urease subunit alpha: ureC; urease subunit beta: ureB; urease subunit gamma: ureA.

Name of this pathway: Atrazine degradation - Enterobacter hormaechei subsp. steigerwaltii
KEGG pathway ecly00791
Class: Metabolism > Xenobiotics biodegradation and metabolism
